1199191.3 (emmamglass/PATHGENN): Streptomycin biosynthesis
Organism: Legionella pneumophila subsp. pneumophila str. Thunder Bay
7 reactions and 10 genes.
The model file names no subsystems; reactions are grouped by the subsystem or pathway that their identifiers have in BiGG, VMH, KEGG or MetaCyc, so a group may be only a fragment of its pathway.
The model names genes by KEGG entries, such as lpm:LP6_0744. These are probably homologs, not this organism's own genes.

- Glucose-1-phosphate + TTP <-> PPi + dTDPglucose in the cytosol. Dttp:Alpha-D-Glucose-1-Phosphate Thymidylyltransferase (EC 2.7.7.24), encoded by lpm:LP6_0744 or xyl:ET495_09035.
- dTDPglucose -> H2O + dTDP-4-oxo-6-deoxy-D-glucose in the cytosol. Dtdp-Glucose 4,6-Dehydratase (EC 4.2.1.46), encoded by aii:E4K63_02220 or lpm:LP6_0741.
- dTDP-4-oxo-6-deoxy-D-glucose <-> dTDP-4-oxo-L-rhamnose in the cytosol. dTDP-4-dehydro-6-deoxy-D-glucose 3,5-epimerase (EC 5.1.3.13), encoded by lpm:LP6_0739.
- NADPH + H+ + dTDP-4-oxo-L-rhamnose <-> dTDP-rhamnose + NADP in the cytosol. Dtdp-4-Dehydrorhamnose Reductase (EC 1.1.1.133), encoded by lpm:LP6_0740.
- Inositol 3-phosphate + H2O -> Phosphate + L-Inositol in the cytosol. Myo-Inositol-1(Or 4)-Monophosphatase (EC 3.1.3.25), encoded by lpn:lpg1748.
- NAD + L-Inositol <-> 2-Inosose + NADH + H+ in the cytosol. myo-Inositol:NAD+ 2-oxidoreductase (EC 1.1.1.18), encoded by aru:ASPU41_10185 or lpn:lpg1652.
- ATP + D-Glucose <-> ADP + H+ + D-glucose-6-phosphate in the cytosol. Hexokinase (EC 2.7.1.1, 2.7.1.2), encoded by lph:LPV_0520.